blankName (saracardoso/Metabolic_Models): Phenylalanine, tyrosine and tryptophan biosynthesis
Organism: Homo sapiens
106 reactions and 109 genes.

- O2 + phenylalanine + tetrahydrobiopterin => dihydrobiopterin + H2O + tyrosine in the cytosol. MAR03940 (EC 1.14.16.1), encoded by PAH. PMID 3298976, 4074362. Closed in the default model.
- O2 + tetrahydrobiopterin + tyrosine => dihydrobiopterin + H2O + L-dopa in the cytosol. MAR06728 (EC 1.14.16.2), encoded by TH. Closed in the default model.
- L-dopa + SAM => 3-O-methyldopa + H+ + SAH in the cytosol. MAR06730 (EC 2.1.1.6), encoded by COMT or LRRC51 or TOMT. PMID 12075857.
- H+ + L-dopa => CO2 + dopamine in the cytosol. MAR06731 (EC 4.1.1.28), encoded by DDC.
- H2O + salsolinol <=> acetaldehyde + dopamine in the cytosol. MAR06734, no gene assigned. PMID 8891913, 10556560, 8891913, 10556560, 8891913, 10556560.
- 3-methoxytyramine + acetaldehyde => H2O + N-methylsalsolinol in the cytosol. MAR06765, no gene assigned. PMID 8891913, 10556560, 8891913, 8891913, 10556560, 10556560. Closed in the default model.
- ascorbate + dopamine + O2 => dehydroascorbic acid + H2O + noradrenaline in the cytosol. MAR06741 (EC 1.14.17.1), encoded by DBH.
- noradrenaline + SAM => adrenaline + H+ + SAH in the cytosol. MAR06743 (EC 2.1.1.28), encoded by PNMT.
- adrenaline + H2O + O2 => 3,4-dihydroxymandelaldehyde + H2O2 + methylamine in the cytosol. MAR06745 (EC 1.4.3.4), encoded by MAOB or MAOA.
- 3,4-dihydroxymandelaldehyde + H2O + NAD+ => 3,4-dihydroxymandelate + 2 H+ + NADH in the cytosol. MAR06753 (EC 1.2.1.5), encoded by ALDH3B1 or ALDH3A1 or ALDH3B2 or ALDH1A3. PMID 10424772, 11958479, 3466164. Closed in the default model.
- 3,4-dihydroxymandelate + SAM <=> H+ + SAH + vanillylmandelate in the cytosol. MAR06755 (EC 2.1.1.6), encoded by COMT or LRRC51 or TOMT.
- 3,4-dihydroxymandelaldehyde + H2O + NADP+ => 3,4-dihydroxymandelate + 2 H+ + NADPH in the cytosol. MAR06754 (EC 1.2.1.5), encoded by ALDH3B1 or ALDH3A1 or ALDH3B2 or ALDH1A3. PMID 11790142, 12604221.
- 3,4-dihydroxymandelaldehyde + H+ + NADH <=> 3,4-dihydroxyphenylethyleneglycol + NAD+ in the cytosol. MAR06756 (EC 1.1.1.1), encoded by ADHFE1 or ADH6 or ADH1A or ADH7 or ADH1B or ADH5 or ADH4 or ADH1C.
- adrenaline + SAM => H+ + L-metanephrine + SAH in the cytosol. MAR06746 (EC 2.1.1.6), encoded by COMT or LRRC51 or TOMT.
- H2O + L-metanephrine + O2 => 3-methoxy-4-hydroxyphenylglycolaldehyde + H2O2 + methylamine in the cytosol. MAR06747 (EC 1.4.3.4), encoded by MAOB or MAOA. Closed in the default model.
- 3-methoxy-4-hydroxyphenylglycolaldehyde + H2O + NAD+ => 2 H+ + NADH + vanillylmandelate in the cytosol. MAR06748 (EC 1.2.1.5), encoded by ALDH3B1 or ALDH3A1 or ALDH3B2 or ALDH1A3. PMID 17379813, 18621017. Closed in the default model.
- 3-methoxy-4-hydroxyphenylglycolaldehyde + H2O + NADP+ => 2 H+ + NADPH + vanillylmandelate in the cytosol. MAR06749 (EC 1.2.1.5), encoded by ALDH3B1 or ALDH3A1 or ALDH3B2 or ALDH1A3. PMID 17379813, 18621017. Closed in the default model.
- noradrenaline + SAM => H+ + normetanephrine + SAH in the cytosol. MAR06750 (EC 2.1.1.6), encoded by COMT or LRRC51 or TOMT.
- H2O + normetanephrine + O2 => 3-methoxy-4-hydroxyphenylglycolaldehyde + H+ + H2O2 + NH3 in the cytosol. MAR06751 (EC 1.4.3.4), encoded by MAOB or MAOA. Closed in the default model.
- H2O + noradrenaline + O2 => 3,4-dihydroxymandelaldehyde + H+ + H2O2 + NH3 in the cytosol. MAR06752 (EC 1.4.3.4), encoded by MAOB or MAOA.
- dopamine + H2O + O2 => 3,4-dihydroxyphenylacetaldehyde + H+ + H2O2 + NH3 in the cytosol. MAR06758 (EC 1.4.3.4, 1.4.3.6, 1.4.3.21, 1.4.3.22), encoded by AOC1 or MAOB or AOC3 or AOC2 or MAOA.
- 3,4-dihydroxyphenylacetaldehyde + H2O + NAD+ => 3,4-dihydroxyphenylacetate + 2 H+ + NADH in the cytosol. MAR06760 (EC 1.2.1.5), encoded by ALDH3B1 or ALDH3A1 or ALDH3B2 or ALDH1A3. Closed in the default model.
- 3,4-dihydroxyphenylacetate + SAM => H+ + homovanillate + SAH in the cytosol. MAR06762 (EC 2.1.1.6), encoded by COMT or LRRC51 or TOMT.
- 3,4-dihydroxyphenylacetaldehyde + H2O + NADP+ => 3,4-dihydroxyphenylacetate + 2 H+ + NADPH in the cytosol. MAR06761 (EC 1.2.1.5), encoded by ALDH3B1 or ALDH3A1 or ALDH3B2 or ALDH1A3.
- dopamine + SAM => 3-methoxytyramine + H+ + SAH in the cytosol. MAR06763 (EC 2.1.1.6), encoded by COMT or LRRC51 or TOMT.
- 3-methoxytyramine + H2O + O2 => 3-methoxy-4-hydroxyphenylacetaldehyde + H+ + H2O2 + NH3 in the cytosol. MAR06764 (EC 1.4.3.4), encoded by MAOB or MAOA. Closed in the default model.
- 3-methoxy-4-hydroxyphenylacetaldehyde + H2O + NAD+ => 2 H+ + homovanillate + NADH in the cytosol. MAR06766 (EC 1.2.1.5), encoded by ALDH3B1 or ALDH3A1 or ALDH3B2 or ALDH1A3. PMID 17379813, 18621017. Closed in the default model.
- 3-methoxy-4-hydroxyphenylacetaldehyde + H2O + NADP+ => 2 H+ + homovanillate + NADPH in the cytosol. MAR06767 (EC 1.2.1.5), encoded by ALDH3B1 or ALDH3A1 or ALDH3B2 or ALDH1A3. PMID 1898068. Closed in the default model.
- dopamine + H2O2 => dopamine-O-quinone + 2 H2O in the cytosol. MAR06808 (EC 1.11.1.7), encoded by PRDX6 or EPX or PXDN or PXDNL or LPO. PMID 9164836. Closed in the default model.
- dopamine-O-quinone + H2O2 => dopaminochrome + H+ + 2 H2O in the cytosol. MAR06813 (EC 1.11.1.7, 1.11.1.8, 1.11.2.2), encoded by MPO or TPO or PRDX6 or EPX or LPO. Closed in the default model.
- dopaminochrome + H+ + NADPH => leukoaminochrome + NADP+ in the cytosol. MAR06817 (EC 1.6.5.5), encoded by CRYZ. PMID 9164836. Closed in the default model.
- 2 H+ + O2 + tyrosine => H2O + L-dopa in the cytosol. MAR06729 (EC 1.14.18.1), encoded by TYR. Closed in the default model.
- AKG + tyrosine => 4-hydroxyphenylpyruvate + glutamate in the cytosol. MAR06768 (EC 2.6.1.1, 2.6.1.5, 2.6.1.57), encoded by GOT1 or GOT2 or TAT. PMID 15865, 3207426, 4396841, 7719646, 7999802.
- 4-hydroxyphenylpyruvate + O2 => CO2 + homogentisate in the cytosol. MAR06772 (EC 1.13.11.27), encoded by HPD. PMID 2014797, 3037254, 4627454.
- homogentisate + O2 => 4-maleylacetoacetate + H+ in the cytosol. MAR06774 (EC 1.13.11.5), encoded by HGD. PMID 7705358, 9244427.
- 4-maleylacetoacetate => fumarylacetoacetate in the cytosol. MAR06776 (EC 5.2.1.2), encoded by GSTZ1. Closed in the default model.
- fumarylacetoacetate + H2O => acetoacetate + fumarate + H+ in the cytosol. MAR06778 (EC 3.7.1.2), encoded by FAH. PMID 8364576. Closed in the default model.
- 4-hydroxyphenylpyruvate + H+ + NADH => 4-hydroxyphenyllactate + NAD+ in the cytosol. MAR06782 (EC 1.1.1.222, 1.1.1.237), no gene assigned.
- 4-hydroxyphenyllactate => 4-coumarate + H2O in the cytosol. MAR06783, no gene assigned.
- 4-coumarate + ATP + CoA => 4-coumaroyl-CoA + AMP + PPi in the cytosol. MAR06784 (EC 6.2.1.12), no gene assigned.
- 4-coumaroyl-CoA + CoA + H2O + NAD+ => 4-hydroxybenzoyl-CoA + acetyl-CoA + H+ + NADH in the cytosol. MAR06785, no gene assigned.
- 4-hydroxybenzoyl-CoA + H2O => 4-hydroxybenzoate + CoA + H+ in the cytosol. MAR06786 (EC 3.1.2.23), no gene assigned.
- 4-hydroxy-2-quinolinecarboxylic acid + glutamate + H2O <=> AKG + kynurenine in the cytosol. MAR04222 (EC 2.6.1.7), encoded by AADAT or KYAT3 or KYAT1. PMID 10756023, 10756023.
- 3-hydroxy-L-kynurenine + AKG => 4-(2-amino-3-hydroxyphenyl)-2,4-dioxobutanoate + glutamate in the cytosol. MAR04244 (EC 2.6.1.7), encoded by AADAT or KYAT3 or KYAT1. PMID 1017797. Closed in the default model.
- 4-(2-amino-3-hydroxyphenyl)-2,4-dioxobutanoate => H2O + xanthurenate in the cytosol. MAR04245, no gene assigned. PMID 18124509, 6027578. Closed in the default model.
- 3-hydroxy-L-kynurenine + AKG <=> glutamate + H2O + xanthurenate in the cytosol. MAR04246 (EC 2.6.1.7), encoded by AADAT or KYAT3 or KYAT1. PMID 10559215, 8908429.
- AKG + phenylalanine <=> glutamate + phenylpyruvate in the cytosol. MAR06725 (EC 2.6.1.1, 2.6.1.5, 2.6.1.57), encoded by GOT1 or GOT2 or TAT.
- O2 + phenylpyruvate => 2-hydroxyphenylacetate + CO2 in the cytosol. MAR06726 (EC 1.13.11.27), encoded by HPD.
- 3-hydroxy-L-kynurenine + H2O + NADP+ <=> H+ + kynurenine + NADPH + O2 in the cytosol. MAR04220 (EC 1.14.13.9), encoded by KMO.
- H2O + kynurenine => alanine + anthranilate + H+ in the cytosol. MAR04224 (EC 3.7.1.3), encoded by KYNU. PMID 12850267, 2243296, 2732805, 377059, 501446, 6027578, 6466295.
- 2 H+ + kynurenine + UDP-glucuronate => 3-hydroxykynurenine-O-beta-D-glucoside + UDP in the cytosol. MAR06720, no gene assigned. Closed in the default model.
- 3-hydroxykynurenine-O-beta-D-glucoside + NADH => 4-(2-amino-3-hydroxyphenyl)-4-oxobutanoic acid-O-glucoside + NAD+ + NH3 in the cytosol. MAR06721 (EC 3.5.4.-), no gene assigned. PMID 10409626. Closed in the default model.
- H2O + O2 + tyrosine => 4-hydroxyphenylpyruvate + H+ + H2O2 + NH3 in the cytosol. MAR06770 (EC 1.4.3.2), encoded by IL4I1. PMID 15865, 3207426, 4396841, 7719646, 7999802. Closed in the default model.
- H+ + tyrosine => CO2 + tyramine in the cytosol. MAR06787 (EC 4.1.1.28), encoded by DDC.
- H2O + O2 + tyramine => 4-hydroxyphenylacetaldehyde + H+ + H2O2 + NH3 in the cytosol. MAR06789 (EC 1.4.3.4, 1.4.3.21), encoded by AOC1 or MAOB or AOC3 or AOC2 or MAOA.
- 4-hydroxyphenylacetaldehyde + H2O + NAD+ => 4-hydroxyphenylacetate + 2 H+ + NADH in the cytosol. MAR06790 (EC 1.2.1.5), encoded by ALDH3B1 or ALDH3A1 or ALDH3B2 or ALDH1A3.
- 4-hydroxyphenylacetaldehyde + H2O + NADP+ => 4-hydroxyphenylacetate + 2 H+ + NADPH in the cytosol. MAR06791 (EC 1.2.1.5), encoded by ALDH3B1 or ALDH3A1 or ALDH3B2 or ALDH1A3. Closed in the default model.
- O2 + tyrosine => H2O + L-dopaquinone in the cytosol. MAR06874 (EC 1.14.18.1), encoded by TYR. Closed in the default model.
- 2-carboxy-2,3-dihydro-5,6-dihydroxyindole + L-dopaquinone => L-dopa + L-dopachrome in the cytosol. MAR06876, no gene assigned. PMID 11744399. Closed in the default model.
- L-dopachrome => 5,6-dihydroxyindole-2-carboxylate in the cytosol. MAR06888 (EC 5.3.3.12), encoded by DCT. Closed in the default model.
- O2 + tryptophan => L-formylkynurenine in the cytosol. MAR04214 (EC 1.13.11.11, 1.13.11.52), encoded by IDO1 or TDO2 or IDO2. PMID 10564724, 446865, 7514170.
- H2O + L-formylkynurenine => formate + H+ + kynurenine in the cytosol. MAR04216 (EC 3.5.1.49, 3.5.1.9), encoded by AFMID.
- H2O + L-formylkynurenine => alanine + formylanthranilate + H+ in the cytosol. MAR04218 (EC 3.7.1.3), encoded by KYNU. PMID 11354681, 162555, 17334708, 1772066. Closed in the default model.
- formylanthranilate + H2O => anthranilate + formate + H+ in the cytosol. MAR04219 (EC 3.5.1.9), encoded by AFMID. PMID 4140137, 4190298. Closed in the default model.
- 3-hydroxy-L-kynurenine + H2O => 3-hydroxyanthranilate + alanine in the cytosol. MAR04225 (EC 3.7.1.3), encoded by KYNU.
- 2-amino-3-carboxymuconate semialdehyde + H+ => 2-aminomuconate semialdehyde + CO2 in the cytosol. MAR04231 (EC 4.1.1.45), encoded by ACMSD. PMID 12140278.
- 2-aminomuconate semialdehyde <=> H+ + H2O + picolinic acid in the cytosol. MAR04232, no gene assigned. PMID 9291104.
- 2-aminomuconate semialdehyde + H2O + NAD+ => 2-aminomuconate + 2 H+ + NADH in the cytosol. MAR04233 (EC 1.2.1.32), no gene assigned. Closed in the default model.
- 2-aminomuconate + H2O + NADPH => 2-oxoadipate + NADP+ + NH3 in the cytosol. MAR04235 (EC 1.5.1.-), no gene assigned. Closed in the default model.
- glutaryl-CoA + H+ + ubiquinone => CO2 + crotonyl-CoA + ubiquinol in the mitochondria. MAR04242 (EC 1.3.8.6), encoded by GCDH. PMID 3081514.
- FAD + glutaryl-CoA + H+ => CO2 + crotonyl-CoA + FADH2 in the mitochondria. MAR04243 (EC 1.3.8.6), encoded by GCDH.
- H+ + tryptophan => CO2 + tryptamine in the cytosol. MAR06707 (EC 4.1.1.28), encoded by DDC.
- H2O + O2 + tryptamine => H+ + H2O2 + indole-3-acetaldehyde + NH3 in the cytosol. MAR06713 (EC 1.4.3.4, 1.4.3.22), encoded by AOC1 or MAOB or MAOA.
- H2O + indole-3-acetaldehyde + NAD+ => 2 H+ + indoleacetate + NADH in the cytosol. MAR06714 (EC 1.2.1.3), encoded by ALDH3A2 or ALDH2 or ALDH1B1 or ALDH9A1 or ALDH7A1.
- 5-hydroxy-L-tryptophan + O2 => 5-hydroxy-N-formylkynurenine in the cytosol. MAR06716 (EC 1.13.11.52), encoded by IDO1 or IDO2. Closed in the default model.
- 5-hydroxy-N-formylkynurenine + H2O => 5-hydroxykynurenine + formate + H+ in the cytosol. MAR06717 (EC 3.5.1.9), encoded by AFMID. Closed in the default model.
- 5-hydroxykynurenine + H+ => 5-hydroxykynurenamine + CO2 in the cytosol. MAR06718 (EC 4.1.1.28), encoded by DDC. Closed in the default model.
- 5-hydroxykynurenamine + O2 => 4,6-dihydroxyquinoline + H+ + H2O2 + NH3 in the cytosol. MAR06719 (EC 1.4.3.4), encoded by MAOB or MAOA. Closed in the default model.
- salsolinol + SAM => H+ + N-methylsalsolinol + SAH in the cytosol. MAR06736 (EC 2.1.1.6), encoded by COMT or LRRC51 or TOMT. PMID 10556560, 8891913, 10556560, 8891913, 10556560, 8891913, 10556560, 8891913. Closed in the default model.
- H2O + salsolinol-1-carboxylate => dopamine + pyruvate in the cytosol. MAR06738, no gene assigned. PMID 10556560, 10556560, 8891914, 8891914, 8891914, 10556560. Closed in the default model.
- salsolinol-1-carboxylate => 1,2-dehydrosalsolinol + CO2 + 2 H+ in the cytosol. MAR06740 (EC 4.1.1.28), encoded by DDC. PMID 10556560, 8891913, 10556560, 8891913, 10556560, 8891913, 10556560, 8891913. Closed in the default model.
- 4,6,7-trihydroxy-1,2,3,4-tetrahydroisoquinoline + H2O => formaldehyde + noradrenaline in the cytosol. MAR06742, no gene assigned. PMID 8891913. Closed in the default model.
- 6,7-dihydroxy-1,2,3,4-tetrahydroisoquinoline + H2O => dopamine + formaldehyde in the cytosol. MAR06807, no gene assigned. PMID 8891913. Closed in the default model.
- 5-S-glutathionyl-dopamine => dopamine-O-quinone + GSH in the cytosol. MAR06811 (EC 2.5.1.18), encoded by MGST1 or GSTO2 or GSTP1 or MGST2 or GSTT2 or GSTZ1 or GSTT2B or GSTM1 or GSTM5 or GSTM3 or MGST3 or GSTO1 or HPGDS or GSTM4 or GSTA4 or GSTA3 or GSTA5 or GSTK1 or GSTM2 or GSTA1 or GSTA2. PMID 9164836, 10903891. Closed in the default model.
- 3,5-diiodo-L-thyronine + NADPH => 3-monoiodo-L-thyronine + iodide + NADP+ in the endoplasmic reticulum. MAR06849 (EC 1.97.1.10), encoded by DIO2 or DIO1. Closed in the default model.
- 3,5-diiodo-L-thyronine + iodide + NADP+ => NADPH + triiodothyronine in the endoplasmic reticulum. MAR06841 (EC 1.97.1.10), encoded by DIO2 or DIO1. Closed in the default model.
- 2-carboxy-2,3-dihydro-5,6-dihydroxyindole + H+ => L-dopaquinone in the cytosol. MAR06875, no gene assigned. PMID 11744399. Closed in the default model.
- 5-S-cysteinyldopa => cysteine + L-dopaquinone in the cytosol. MAR06877, no gene assigned. PMID 8931873, 8819121, 8819121, 8931873, 8819121, 8931873. Closed in the default model.
- 5-S-glutathionyl-L-dopa => GSH + L-dopaquinone in the cytosol. MAR06883 (EC 2.5.1.18), encoded by MGST1 or GSTO2 or GSTP1 or MGST2 or GSTT2 or GSTZ1 or GSTT2B or GSTM1 or GSTM5 or GSTM3 or MGST3 or GSTO1 or HPGDS or GSTM4 or GSTA4 or GSTA3 or GSTA5 or GSTK1 or GSTM2 or GSTA1 or GSTA2. PMID 10903891, 10903891, 10903891, 10903891. Closed in the default model.
- O2 + phenylalanine => 2-phenylacetamide + CO2 + H2O in the cytosol. MAR07628 (EC 1.11.1.7), encoded by PRDX6 or EPX or PXDN or PXDNL or LPO.
- 2-phenylacetamide + H2O => H+ + NH3 + phenylacetate in the cytosol. MAR07756 (EC 3.5.1.4), encoded by FAAH2.
- ATP + CoA + phenylacetate => AMP + phenylacetyl-CoA + PPi in the cytosol. MAR08794, no gene assigned.
- glutamine + phenylacetyl-CoA => CoA + phenylacetylglutamine in the cytosol. MAR08795, no gene assigned.
- glycine + phenylacetyl-CoA => CoA + H+ + phenylacetylglycine in the cytosol. MAR08796 (EC 2.3.1.13), encoded by GLYAT. Closed in the default model.
- O2 + phenylalanine + tetrahydrobiopterin => 4alpha-hydroxytetrahydrobiopterin + tyrosine in the cytosol. MAR08539 (EC 1.14.16.1), encoded by PAH. Closed in the default model.
- 3,3-diiodo-L-thyronine + iodide + NADP+ <=> NADPH + triiodothyronine in the cytosol. MAR06826 (EC 1.97.1.10, 1.97.1.11), encoded by DIO3 or DIO2 or DIO1.
- iodide + NADP+ + triiodothyronine <=> NADPH + thyroxine in the cytosol. MAR06854 (EC 1.97.1.10), encoded by DIO2 or DIO1.
- 3,3-diiodo-L-thyronine + PAPS => 3,3-diiodo-L-thyronine-4-O-sulfate + H+ + PAP in the cytosol. MAR06829 (EC 2.8.2.-), encoded by NDST1 or UST or CHST10 or CHST8 or SULT4A1 or CHST5 or HS6ST1 or NDST4 or CHST4 or CHST7 or HS2ST1 or CHST9 or GAL3ST2 or NDST3 or NDST2 or HS6ST2 or SULT1B1 or CHST2 or GAL3ST3 or CHST6 or HS6ST3 or GAL3ST4 or SULT1C4 or SULT1C2. PMID 10199779, 9463486, 8767510, 11397879, 12039030. Closed in the default model.
- 3,3-diiodo-L-thyronine-4-O-sulfate + H2O => 3,3-diiodo-L-thyronine + H+ + sulfate in the cytosol. MAR06831 (EC 3.1.6.2), encoded by STS. PMID 8767510, 2765556, 7263841, 11861502, 3988241. Closed in the default model.
- 3,3-diiodo-L-thyronine + iodide + NADP+ <=> NADPH + reverse triiodthyronine in the cytosol. MAR06834 (EC 1.97.1.10), encoded by DIO2 or DIO1.
- PAPS + reverse triiodthyronine => 3,5,3-triiodothyronine-4-sulfate + H+ + PAP in the cytosol. MAR06838 (EC 2.8.2.-), encoded by SULT1B1 or SULT1C2. PMID 10199779, 9463486, 8767510, 11397879, 12039030. Closed in the default model.
- 3,5,3-triiodothyronine-4-sulfate + H2O => H+ + reverse triiodthyronine + sulfate in the cytosol. MAR06839 (EC 3.1.6.2), encoded by STS. PMID 3988241, 8767510, 2765556, 7263841, 11861502. Closed in the default model.
- 3,5-diiodo-L-thyronine + PAPS => 3,5-diiodo-L-thyronine-4-O-sulfate + H+ + PAP in the cytosol. MAR06844 (EC 2.8.2.-), encoded by SULT1B1 or SULT1C2. PMID 10199779, 9463486, 8767510, 11397879, 12039030. Closed in the default model.
- 3,5-diiodo-L-thyronine-4-O-sulfate + H2O => 3,5-diiodo-L-thyronine + H+ + sulfate in the cytosol. MAR06845 (EC 3.1.6.2), encoded by STS. PMID 3988241, 8767510, 2765556, 7263841, 11861502. Closed in the default model.
- 3-monoiodo-L-thyronine + PAPS => 3-monoiodo-L-thyronine-4-O-sulfate + H+ + PAP in the cytosol. MAR06850 (EC 2.8.2.-), encoded by SULT1B1 or SULT1C2. PMID 10199779, 9463486, 8767510, 11397879, 12039030. Closed in the default model.
- 3-monoiodo-L-thyronine-4-O-sulfate + H2O => 3-monoiodo-L-thyronine + H+ + sulfate in the cytosol. MAR06851 (EC 3.1.6.2), encoded by STS. PMID 3988241, 8767510, 2765556, 7263841, 11861502. Closed in the default model.